Fig3A_workspace (cristalzucsd/Achromobacter_xylosoxidans): Demand
Organism: Achromobacter
1 reaction.

Boundary reactions, cytosol, leaves the system: Uracil.